Cofactor and Prosthetic Group Biosynthesis in Achromobacter xylosoxidans (part 2 of 2)
Subsystem of Achromobacter xylosoxidans GCA_001299055.1 (cristalzucsd/Achromobacter_xylosoxidans), a genome-scale metabolic model of Achromobacter xylosoxidans. It holds 187 reactions and 155 genes.
The model file names no subsystems; reactions are grouped by the subsystem or pathway that their identifiers have in BiGG, VMH, KEGG or MetaCyc, so a group may be only a fragment of its pathway.

95. 5-amino-6-(5-phosphoribosylamino)uracil reductase (APRAUR), EC 1.1.1.193
   H+ + 5-Amino-6-(5'-phosphoribosylamino)uracil + NADPH → NADP+ + 5-Amino-6-(5'-phosphoribitylamino)uracil  (cytoplasm)
   Genes: G_CUJ63583__46__1
   Rhea 17848, 17846; KEGG R03458; MetaNetX MNXR95898

96. Pyrimidine phosphatase (PMDPHT), EC 3.1.3.104, 3.1.3.-
   H2O + 5-Amino-6-(5'-phosphoribitylamino)uracil → Phosphate + 4-(1-D-Ribitylamino)-5-aminouracil  (cytoplasm)
   Rhea 25197, 25200; KEGG R07280; MetaNetX MNXR96145

97. 4-amino-4-deoxychorismate synthase (ADCS), EC 2.6.1.85
   Chorismate + L-Glutamine → L-Glutamate + 4-amino-4-deoxychorismate  (cytoplasm)
   Genes: G_CUJ32352__46__1 and (G_CUJ34385__46__1 or G_CUJ34385__46__1)
   Rhea 11672, 11675; KEGG R01716; MetaNetX MNXR95440

98. 4-aminobenzoate synthase (ADCL), EC 4.1.3.38
   4-amino-4-deoxychorismate → H+ + Pyruvate + 4-Aminobenzoate  (cytoplasm)
   Genes: G_CUJ34407__46__1
   Rhea 16201, 16203; KEGG R05553; MetaNetX MNXR95436

99. Dihydropteroate synthase (DHPS2), EC 2.5.1.15
   6-hydroxymethyl-dihydropterin pyrophosphate + 4-Aminobenzoate → Diphosphate + Dihydropteroate  (cytoplasm)
   Genes: G_CUJ15486__46__1
   Rhea 19950, 19949; KEGG R03067; MetaNetX MNXR140085

100. Dihydrofolate synthase (DHFS), EC 6.3.2.12, 6.3.2.17
   ATP + L-Glutamate + Dihydropteroate → H+ + ADP + Phosphate + 7,8-Dihydrofolate  (cytoplasm)
   Genes: G_CUJ01729__46__1
   Rhea 23585, 23587; KEGG R02237; MetaNetX MNXR140043

101. Dihydrofolate reductase (DHFR), EC 1.5.1.3
   H+ + NADPH + 7,8-Dihydrofolate ⇌ 5,6,7,8-Tetrahydrofolate + NADP+  (cytoplasm)
   Genes: G_CUI79960__46__1
   Rhea 15010, 15009; KEGG R00939; MetaNetX MNXR97401

102. P-aminobenzoyl-glutamate hydrolase (4ABZGLUH)
   H2O + 4-aminobenzoyl-glutamate ⇌ L-Glutamate + 4-Aminobenzoate  (cytoplasm)
   Genes: G_CUI63227__46__1

103. Glutamyl-tRNA synthetase (GLUTRS), EC 6.1.1.17, 6.1.1.24
   ATP + L-Glutamate + TRNA (Glu) → L-Glutamyl-tRNA(Glu) + Diphosphate + AMP  (cytoplasm)
   Genes: G_CUJ63087__46__1
   KEGG R05578; MetaNetX MNXR100295

104. Glutamyl-tRNA reductase (GLUTRR), EC 1.2.1.70
   H+ + L-Glutamyl-tRNA(Glu) + NADPH → L-Glutamate 1-semialdehyde + NADP+ + TRNA (Glu)  (cytoplasm)
   Genes: G_CUJ25001__46__1
   KEGG R04109; MetaNetX MNXR100294

105. Glutamate-1-semialdehyde aminotransferase (G1SAT), EC 5.4.3.8
   L-Glutamate 1-semialdehyde ⇌ 5-Amino-4-oxopentanoate  (cytoplasm)
   Genes: G_CUJ75120__46__1
   Rhea 14265, 14267; KEGG R02272; MetaNetX MNXR99850

106. Porphobilinogen synthase (PPBNGS), EC 4.2.1.24
   2 5-Amino-4-oxopentanoate → H+ + 2 H2O + Porphobilinogen  (cytoplasm)
   Genes: G_CUJ55390__46__1
   Rhea 24064, 24066; KEGG R00036; MetaNetX MNXR103095

107. Hydroxymethylbilane synthase (HMBS), EC 2.5.1.61, 4.3.1.8
   H2O + 4 Porphobilinogen → 4 Ammonium + Hydroxymethylbilane  (cytoplasm)
   Genes: G_CUI61956__46__1
   Rhea 13187, 13186; KEGG R00084; MetaNetX MNXR100658

108. Uroporphyrinogen-III synthase (UPP3S), EC 4.2.1.75
   Hydroxymethylbilane → Uroporphyrinogen III + H2O  (cytoplasm)
   Genes: G_CUI61936__46__1
   Rhea 18966, 18968; KEGG R03165; MetaNetX MNXR105139

109. Uroporphyrinogen decarboxylase (uroporphyrinogen III) (UPPDC1), EC 4.1.1.37
   4 H+ + Uroporphyrinogen III → Coproporphyrinogen III + 4 CO2  (cytoplasm)
   Genes: G_CUJ31675__46__1
   Rhea 19868, 19865; KEGG R03197; MetaNetX MNXR105140

110. Oxygen Independent coproporphyrinogen-III oxidase (CPPPGO2), EC 1.3.98.3, 1.3.99.22
   2 S-Adenosyl-L-methionine + Coproporphyrinogen III → 2 L-Methionine + 2 5'-Deoxyadenosine + Protoporphyrinogen IX + 2 CO2  (cytoplasm)
   Genes: G_CUJ72601__46__1
   Rhea 15425, 15427; KEGG R06895; MetaNetX MNXR96881

111. Protoporphyrinogen oxidase (aerobic) (PPPGO), EC 1.3.3.4
   1.5 O2 + Protoporphyrinogen IX → Protoporphyrin + 3 H2O  (cytoplasm)
   Genes: G_CUI53109__46__1
   MetaNetX MNXR103128

112. Protoporphyrinogen oxidase (anaerobic) (PPPGO3), EC 1.3.3.4
   3 Fumarate + Protoporphyrinogen IX → Protoporphyrin + 3 Succinate  (cytoplasm)
   MetaNetX MNXR103130

113. Coproporphyrinogen oxidase (O2 required) (CPPPGO), EC 1.3.3.3
   2 H+ + O2 + Coproporphyrinogen III → 2 H2O + Protoporphyrinogen IX + 2 CO2  (cytoplasm)
   Genes: G_CUJ67164__46__1
   Rhea 18257, 18258; KEGG R03220; MetaNetX MNXR96880

114. Uroporphyrinogen methyltransferase (UPP3MT), EC 2.1.1.107
   2 S-Adenosyl-L-methionine + Uroporphyrinogen III → H+ + Dihydrosirohydrochlorin + 2 S-Adenosyl-L-homocysteine  (cytoplasm)
   Genes: G_CUJ37924__46__1 or G_CUI61919__46__1
   Rhea 32462, 32461; KEGG R03194; MetaNetX MNXR105137

115. Sirohydrochlorin dehydrogenase (NAD) (SHCHD2), EC 1.3.1.76
   NAD+ + Dihydrosirohydrochlorin → H+ + Sirohydrochlorin + NADH  (cytoplasm)
   Genes: G_CUJ37924__46__1
   Rhea 15613, 15614; KEGG R03947; MetaNetX MNXR104373

116. O-Phospho-4-hydroxy-L-threonine:2-oxoglutarate aminotransferase (OHPBAT), EC 2.6.1.52
   2-Oxo-3-hydroxy-4-phosphobutanoate + L-Glutamate ⇌ 2-Oxoglutarate + O-Phospho-4-hydroxy-L-threonine  (cytoplasm)
   Genes: G_CUI64620__46__1
   Rhea 16576, 16575; KEGG R05085; MetaNetX MNXR102169

117. Gamma-glutamylcysteine synthetase (GLUCYS), EC 6.3.2.2
   L-Cysteine + ATP + L-Glutamate → H+ + ADP + Phosphate + Gamma-L-Glutamyl-L-cysteine  (cytoplasm)
   Genes: G_CUJ30845__46__1
   Rhea 13285, 13287; KEGG R00894; MetaNetX MNXR100074

118. Glutathione synthetase (GTHS), EC 6.3.2.3
   ATP + Glycine + Gamma-L-Glutamyl-L-cysteine → H+ + Reduced glutathione + ADP + Phosphate  (cytoplasm)
   Genes: G_CUJ72565__46__1
   Rhea 13558, 13557; KEGG R00497; MetaNetX MNXR100450

119. FAD reductase (FADRx), EC 1.5.1.37, 1.5.1.36, 1.5.1.45
   H+ + NADH + FAD → FADH2 + NAD+  (cytoplasm)
   Genes: G_CUJ66763__46__1
   Rhea 30150, 30149; KEGG R09748; MetaNetX MNXR99215

120. GTP diphosphokinase (GTPDPK), EC 2.7.6.5
   ATP + GTP → H+ + Guanosine 3'-diphosphate 5'-triphosphate + AMP  (cytoplasm)
   Genes: G_CUI68032__46__1
   Rhea 22091, 22089; KEGG R00429; MetaNetX MNXR100457

121. Guanosine-5'-triphosphate,3'-diphosphate diphosphatase (GTPDPDP), EC 3.6.1.40, 3.6.1.11
   Guanosine 3'-diphosphate 5'-triphosphate + H2O → H+ + Phosphate + Guanosine 3',5'-bis(diphosphate)  (cytoplasm)
   Genes: G_CUJ15542__46__1 or G_CUJ15542__46__1
   Rhea 13074, 13073; KEGG R03409; MetaNetX MNXR100099

122. Guanosine-3',5'-bis(diphosphate) 3'-diphosphatase (PPGPPDP), EC 3.1.7.2
   H2O + Guanosine 3',5'-bis(diphosphate) → GDP + Diphosphate  (cytoplasm)
   Genes: G_CUJ07587__46__1
   Rhea 14254, 14255; KEGG R00336; MetaNetX MNXR103109

123. Guanosine 3'-diphosphate 5'-triphosphate 3'-diphosphatase (GDPTPDP), EC 3.1.7.2
   Guanosine 3'-diphosphate 5'-triphosphate + H2O → Diphosphate + GTP  (cytoplasm)
   Genes: G_CUJ07587__46__1
   Rhea 33058, 33057; MetaNetX MNXR100094

124. Acyl-carrier protein synthase (ACPS1), EC 2.7.8.7
   Apoprotein + CoA → H+ + Adenosine 3',5'-bisphosphate + Acyl carrier protein  (cytoplasm)
   Genes: G_CUJ18072__46__1
   MetaNetX MNXR95403

125. Aspartate 1-decarboxylase (ASP1DC), EC 4.1.1.15, 4.1.1.11
   H+ + L-Aspartate → Beta-Alanine + CO2  (cytoplasm)
   Genes: G_CUJ66772__46__1
   Rhea 19500, 19499; KEGG R00489; MetaNetX MNXR96077

126. Pantothenate synthase (PANTS), EC 6.3.2.1
   Beta-Alanine + ATP + (R)-Pantoate → H+ + (R)-Pantothenate + Diphosphate + AMP  (cytoplasm)
   Genes: G_CUJ29442__46__1
   Rhea 10914, 10913; KEGG R02473; MetaNetX MNXR102345

127. Pantothenate kinase (PNTK), EC 2.7.1.33
   (R)-Pantothenate + ATP → H+ + ADP + D-4'-Phosphopantothenate  (cytoplasm)
   Genes: G_CUJ55870__46__1
   Rhea 16376, 16375; KEGG R03018; MetaNetX MNXR103050

128. Phosphopantothenate-cysteine ligase (PPNCL2), EC 6.3.2.5
   CTP + L-Cysteine + D-4'-Phosphopantothenate → H+ + Diphosphate + CMP + N-((R)-4-Phosphopantothenoyl)-L-cysteine  (cytoplasm)
   Genes: G_CUI50922__46__1
   Rhea 19399, 19400; KEGG R04231; MetaNetX MNXR103119

129. Phosphopantothenoylcysteine decarboxylase (PPCDC), EC 4.1.1.36
   H+ + N-((R)-4-Phosphopantothenoyl)-L-cysteine → Pantetheine 4'-phosphate + CO2  (cytoplasm)
   Genes: G_CUI50922__46__1
   Rhea 16793, 16796; KEGG R03269; MetaNetX MNXR103098

130. Pantetheine-phosphate adenylyltransferase (PTPATi), EC 2.7.7.3
   H+ + Pantetheine 4'-phosphate + ATP → Diphosphate + Dephospho-CoA  (cytoplasm)
   Genes: G_CUI77880__46__1
   Rhea 19803, 19802; KEGG R03035; MetaNetX MNXR95892

131. Dephospho-CoA kinase (DPCOAK), EC 2.7.1.24
   ATP + Dephospho-CoA → H+ + ADP + CoA  (cytoplasm)
   Genes: G_CUJ29385__46__1
   Rhea 18248, 18245; KEGG R00130; MetaNetX MNXR97762

132. NAD synthase (nh3) (NADS1), EC 6.3.5.1, 6.3.1.5
   Ammonium + ATP + Deamino-NAD+ → H+ + NAD+ + Diphosphate + AMP  (cytoplasm)
   Genes: G_CUJ22389__46__1
   Rhea 21188, 21190; KEGG R00189; MetaNetX MNXR101897

133. Adenosyl cobinamide kinase (ADOCBIK), EC 2.7.1.156
   ATP + Adenosyl cobinamide → H+ + ADP + Adenosyl cobinamide phosphate  (cytoplasm)
   Genes: G_CUJ55537__46__1
   KEGG R05221; MetaNetX MNXR95465

134. 1-Deoxy-D-xylulose kinase (DXYLK), EC 2.7.1
   1-deoxy-D-xylulose + ATP → H+ + ADP + 1-deoxy-D-xylulose 5-phosphate  (cytoplasm)
   Genes: G_CUJ29494__46__1
   Rhea 27991, 27990; MetaNetX MNXR97832

135. Thiamine kinase (TMK), EC 2.7.1.89
   ATP + Thiamin → H+ + ADP + Thiamin monophosphate  (cytoplasm)
   Genes: G_CUJ75109__46__1 or G_CUJ57319__46__1
   MetaNetX MNXR138875

136. GTP cyclohydrolase I (GTPCI), EC 3.5.4.16
   H2O + GTP → H+ + 2-Amino-4-hydroxy-6-(erythro-1,2,3-trihydroxypropyl)dihydropteridine triphosphate + Formate  (cytoplasm)
   Genes: G_CUI62756__46__1 or G_CUI62756__46__1 or G_CUI91414__46__1
   Rhea 17476, 17473; KEGG R00424; MetaNetX MNXR100453

137. Dihydroneopterin triphosphate pyrophosphatase (DNTPPA), EC 3.6.1.67
   H2O + 2-Amino-4-hydroxy-6-(erythro-1,2,3-trihydroxypropyl)dihydropteridine triphosphate → H+ + Dihydroneopterin monophosphate + Diphosphate  (cytoplasm)
   Genes: G_CUJ29170__46__1
   Rhea 25302, 25305; KEGG R04638; MetaNetX MNXR97680

138. Dihydroneopterin monophosphate dephosphorylase (DNMPPA), EC 3.6.1.-
   Dihydroneopterin monophosphate + H2O → Phosphate + Dihydroneopterin  (cytoplasm)
   Rhea 25308, 25309; KEGG R04621; MetaNetX MNXR126238

139. Dihydroneopterin epimerase (DHNPTE)
   Dihydroneopterin ⇌ Dihydromonapterin  (cytoplasm)
   Genes: G_CUJ32172__46__1
   MetaNetX MNXR138236

140. Dihydroneopterin aldolase reversible (DHNPA2r), EC 4.1.2.25
   Dihydroneopterin ⇌ 6-hydroxymethyl dihydropterin + Glycolaldehyde  (cytoplasm)
   Genes: G_CUJ32172__46__1
   Rhea 10541, 10540; KEGG R03504; MetaNetX MNXR125603

141. 6-hydroxymethyl-dihydropterin pyrophosphokinase (HPPK2), EC 2.7.6.3
   ATP + 6-hydroxymethyl dihydropterin → H+ + 6-hydroxymethyl-dihydropterin pyrophosphate + AMP  (cytoplasm)
   Genes: G_CUJ35118__46__1
   Rhea 11413, 11412; KEGG R03503; MetaNetX MNXR100694

142. 6-carboxy-5,6,7,8-tetrahydropterin synthase (CPH4S), EC 4.1.2.50
   H2O + 2-Amino-4-hydroxy-6-(erythro-1,2,3-trihydroxypropyl)dihydropteridine triphosphate → H+ + Inorganic triphosphate + 6-carboxy-5,6,7,8-tetrahydropterin + Acetaldehyde  (cytoplasm)
   Genes: G_CUI92327__46__1
   Rhea 27969, 27968; KEGG R09959; MetaNetX MNXR95095

143. GDP diphosphokinase (GDPDPK), EC 2.7.6.5
   ATP + GDP → H+ + Guanosine 3',5'-bis(diphosphate) + AMP  (cytoplasm)
   Genes: G_CUI68032__46__1
   Rhea 28098, 28101; MetaNetX MNXR100088

144. NADP phosphatase (NADPPPS), EC 3.1.3.2, 3.1.3.-, 3.1.3.1
   NADP+ + H2O → NAD+ + Phosphate  (cytoplasm)
   Genes: G_CUJ46601__46__1
   Rhea 28050, 28052; KEGG R00118; MetaNetX MNXR101798

145. Erythrose 4-phosphate dehydrogenase (E4PD), EC 1.2.1.72
   NAD+ + D-Erythrose 4-phosphate + H2O ⇌ 2 H+ + NADH + 4-Phospho-D-erythronate  (cytoplasm)
   Genes: G_CUJ12530__46__1
   Rhea 12058, 12057; KEGG R01825; MetaNetX MNXR97842

146. Erythronate 4-phosphate (4per) dehydrogenase (PERD), EC 1.1.1.290
   NAD+ + 4-Phospho-D-erythronate ⇌ H+ + 2-Oxo-3-hydroxy-4-phosphobutanoate + NADH  (cytoplasm)
   Genes: G_CUJ68922__46__1 or G_CUJ32203__46__1 or G_CUJ30741__46__1 or G_CUJ30489__46__1 or G_CUJ65379__46__1 or G_CUJ20305__46__1 or G_CUJ41597__46__1 or G_CUI41633__46__1 or G_CUI52646__46__1 or G_CUI54221__46__1
   Rhea 18831, 18830; KEGG R04210; MetaNetX MNXR102495

147. FAD reductase (FADRx2), EC 1.5.1.45, 1.5.1.30
   H+ + NADPH + FAD → FADH2 + NADP+  (cytoplasm)
   Genes: G_CUJ14436__46__1
   Rhea 30154, 30151; KEGG R09520; MetaNetX MNXR99216

148. S-adenosylmethione:2-demthylmenaquinole methyltransferase (menaquinone 8) (AMMQLT8), EC 2.1.1.163
   S-Adenosyl-L-methionine + 2-Demethylmenaquinol 8 → H+ + S-Adenosyl-L-homocysteine + Menaquinol 8  (cytoplasm)
   Genes: G_CUJ30362__46__1
   Rhea 30064, 30063; MetaNetX MNXR95819

149. 7-cyano-7-carbaguanine synthase (CCGS), EC 6.3.4.20
   Ammonium + ATP + 7-deaza-7-carboxyguanine → 7-cyano-7-carbaguanine + H+ + ADP + Phosphate + H2O  (cytoplasm)
   Genes: G_CUJ25681__46__1
   Rhea 27985, 27984; KEGG R09978; MetaNetX MNXR96492

150. 7-cyano-7-deazaguanine reductase (CDGR), EC 1.7.1.13
   7-cyano-7-carbaguanine + 3 H+ + 2 NADPH → 7-aminomethyl-7-deazaguanine + 2 NADP+  (cytoplasm)
   Genes: G_CUJ18220__46__1
   Rhea 13410, 13411; KEGG R07605; MetaNetX MNXR96521

151. SUF [4Fe-4S] Transfer (S4FE4ST)
   4 H+ + SufBCD with bound [4Fe-4S] cluster → SufBCD scaffold complex + [4Fe-4S] iron-sulfur cluster  (cytoplasm)
   Genes: G_CUI48812__46__1
   MetaNetX MNXR104172

152. Lipoyl(octanoyl) transferase (LIPOCT)
   H+ + Octanoyl-ACP (n-C8:0ACP) → Octanoate (protein bound) + Acyl carrier protein  (cytoplasm)
   Genes: G_CUJ55979__46__1
   MetaNetX MNXR101089

153. Lipoate-ATP adenylate transferase (LIPATPT), EC 6.3.1.20, 2.7.7.63
   ATP + Lipoate → Diphosphate + Lipoyl-AMP  (cytoplasm)
   Genes: G_CUJ03627__46__1
   Rhea 12914, 12915; KEGG R07770; MetaNetX MNXR101081

154. 1,4-dihydroxy-2-napthoyl-CoA synthase (DHNCOAS)
   H+ + O-Succinylbenzoyl-CoA → H2O + 1,4-dihydroxy-2-napthoyl-CoA  (cytoplasm)
   Genes: G_CUJ20053__46__1
   MetaNetX MNXR97412

155. 1,4-dihydroxy-2-napthoyl-CoA thioesterase (DHNCOAT)
   H2O + 1,4-dihydroxy-2-napthoyl-CoA → H+ + 1,4-Dihydroxy-2-naphthoate + CoA  (cytoplasm)
   Genes: G_CUJ65225__46__1
   MetaNetX MNXR97413

156. Tyrosine lyase (TYRL), EC 4.1.99.19
   L-Tyrosine + S-Adenosyl-L-methionine + NADPH → H+ + P-Cresol + L-Methionine + 5'-Deoxyadenosine + NADP+ + Dehydroglycine  (cytoplasm)
   Genes: G_CUJ30221__46__1
   Rhea 26361, 26363; MetaNetX MNXR104993

157. 4-Hydroxy-L-threonine kinase (4HTHRK), EC 2.7.1
   ATP + 4-Hydroxy-L-threonine → H+ + ADP + O-Phospho-4-hydroxy-L-threonine  (cytoplasm)
   Rhea 28788, 28790; MetaNetX MNXR95023

158. 4-amino-2-methyl-5-phosphomethylpyrimidine synthetase (AMPMS2)
   NAD+ + 5-amino-1-(5-phospho-D-ribosyl)imidazole + H2O → 3 H+ + 4-Amino-2-methyl-5-phosphomethylpyrimidine + NADH + 2 Formate  (cytoplasm)
   Genes: G_CUJ73815__46__1
   MetaNetX MNXR142626

159. 3-methyl-2-oxobutanoate hydroxymethyltransferase (MOHMT), EC 2.1.2.11
   3-Methyl-2-oxobutanoate + 5,10-Methylenetetrahydrofolate + H2O → 5,6,7,8-Tetrahydrofolate + 2-Dehydropantoate  (cytoplasm)
   Genes: G_CUJ70166__46__1
   Rhea 11824, 11827; KEGG R01226; MetaNetX MNXR101702

160. 2-dehydropantoate 2-reductase (DPR), EC 1.1.1.169
   H+ + 2-Dehydropantoate + NADPH → NADP+ + (R)-Pantoate  (cytoplasm)
   Genes: G_CUJ68731__46__1
   Rhea 16233, 16234; KEGG R02472; MetaNetX MNXR97779

161. Chorismate pyruvate lyase (CHRPL), EC 4.1.3.40
   Chorismate → 4-Hydroxybenzoate + Pyruvate  (cytoplasm)
   Genes: G_CUJ22803__46__1
   Rhea 16508, 16505; KEGG R01302; MetaNetX MNXR96711

162. Biotin sulfoxide reductase (BSORy), EC 1.-.-.-
   H+ + NADPH + D-biotin d-sulfoxide → NADP+ + H2O + Biotin  (cytoplasm)
   Genes: G_CUI73720__46__1
   Rhea 30538, 30537; KEGG R10127; MetaNetX MNXR96326

163. Malonyl-CoA methyltransferase (MALCOAMT)
   S-Adenosyl-L-methionine + Malonyl CoA → Malonyl-CoA methyl ester + S-Adenosyl-L-homocysteine  (cytoplasm)
   Genes: G_CUJ18309__46__1
   Rhea 34900, 34899; MetaNetX MNXR101337

164. 3-Oxo-glutaryl-[ACP] methyl ester synthase (OGMEACPS)
   H+ + Malonyl-CoA methyl ester + Malonyl-[acyl-carrier protein] → 3-Oxo-glutaryl-[acyl-carrier protein] methyl ester + CoA + CO2  (cytoplasm)
   Genes: G_CUI67663__46__1
   MetaNetX MNXR102161

165. 3-Oxo-glutaryl-[ACP] methyl ester reductase (OGMEACPR)
   H+ + 3-Oxo-glutaryl-[acyl-carrier protein] methyl ester + NADPH → 3-Hydroxyglutaryl-[acyl-carrier protein] methyl ester + NADP+  (cytoplasm)
   Genes: G_CUI67625__46__1
   MetaNetX MNXR102160

166. 3-Oxo-glutaryl-[ACP] methyl ester dehydratase (OGMEACPD), EC 4.2.1.59
   3-Hydroxyglutaryl-[acyl-carrier protein] methyl ester → Enoylglutaryl-[acyl-carrier protein] methyl ester + H2O  (cytoplasm)
   Genes: G_CUJ19255__46__1 or G_CUJ02469__46__1
   KEGG R10117; MetaNetX MNXR102159

167. Enoylglutaryl-[ACP] methyl ester reductase (EGMEACPR), EC 1.3.1.10
   H+ + Enoylglutaryl-[acyl-carrier protein] methyl ester + NADPH → Glutaryl-[acyl-carrier protein] methyl ester + NADP+  (cytoplasm)
   Genes: G_CUJ12804__46__1
   KEGG R10118; MetaNetX MNXR97906

168. 3-Oxo-pimeloyl-[ACP] methyl ester synthase (OPMEACPS)
   H+ + Glutaryl-[acyl-carrier protein] methyl ester + Malonyl-[acyl-carrier protein] → 3-Oxo-pimeloyl-[acyl-carrier protein] methyl ester + CO2 + Acyl carrier protein  (cytoplasm)
   Genes: G_CUI67590__46__1
   MetaNetX MNXR102208

169. 3-Oxo-pimeloyl-[ACP] methyl ester reductase (OPMEACPR)
   H+ + 3-Oxo-pimeloyl-[acyl-carrier protein] methyl ester + NADPH → 3-Hydroxypimeloyl-[acyl-carrier protein] methyl ester + NADP+  (cytoplasm)
   Genes: G_CUI67625__46__1
   MetaNetX MNXR102207

170. 3-Oxo-pimeloyl-[ACP] methyl ester dehydratase (OPMEACPD), EC 4.2.1.59
   3-Hydroxypimeloyl-[acyl-carrier protein] methyl ester → Enoylpimeloyl-[acyl-carrier protein] methyl ester + H2O  (cytoplasm)
   Genes: G_CUJ19255__46__1 or G_CUJ02469__46__1
   KEGG R10121; MetaNetX MNXR102206

171. Enoylpimeloyl-[ACP] methyl ester reductase (EPMEACPR), EC 1.3.1.10
   H+ + Enoylpimeloyl-[acyl-carrier protein] methyl ester + NADPH → Pimeloyl-[acyl-carrier protein] methyl ester + NADP+  (cytoplasm)
   Genes: G_CUJ12804__46__1
   KEGG R10122; MetaNetX MNXR97945

172. Pimeloyl-[ACP] methyl ester esterase (PMEACPE), EC 3.1.1.85
   Pimeloyl-[acyl-carrier protein] methyl ester + H2O → Pimeloyl-[acyl-carrier protein] + Methanol  (cytoplasm)
   Genes: G_CUJ18327__46__1
   KEGG R09725; MetaNetX MNXR103041

173. 2-succinyl-6-hydroxy-2,4-cyclohexadiene 1-carboxylate synthase (SHCHCS3), EC 4.2.99.20
   2-succinyl-5-enolpyruvyl-6-hydroxy-3-cyclohexene-1-carboxylate → 2-Succinyl-6-hydroxy-2,4-cyclohexadiene-1-carboxylate + Pyruvate  (cytoplasm)
   Genes: G_CUJ53642__46__1
   Rhea 25598, 25600; KEGG R08166; MetaNetX MNXR111742

174. O-succinylbenzoate-CoA synthase (SUCBZS), EC 4.2.1.113
   2-Succinyl-6-hydroxy-2,4-cyclohexadiene-1-carboxylate → O-Succinylbenzoate + H2O  (cytoplasm)
   Genes: G_CUI88089__46__1
   Rhea 10196, 10199; KEGG R04031; MetaNetX MNXR108605

175. NAD nucleosidase (NADN), EC 3.5.1.-, 3.2.2.5, 3.2.2.6
   NAD+ + H2O → H+ + ADPribose + Nicotinamide  (cytoplasm)
   Genes: G_CUJ30011__46__1
   Rhea 16304, 16302; KEGG R00102; MetaNetX MNXR101888

176. Nicotinamidase (NNAM), EC 3.5.1.19
   Nicotinamide + H2O → Ammonium + Nicotinate  (cytoplasm)
   Genes: G_CUJ55604__46__1
   Rhea 14545, 14547; KEGG R01268; MetaNetX MNXR101977

177. Nicotinic acid mononucleotide pyrophosphorylase (NAMNPP), EC 6.3.4.21
   ATP + H2O + 5-Phospho-alpha-D-ribose 1-diphosphate + Nicotinate → ADP + Phosphate + Diphosphate + Nicotinate D-ribonucleotide  (cytoplasm)
   Genes: G_CUI68105__46__1
   Rhea 36164, 36163; KEGG R01724; MetaNetX MNXR101909

178. Hydroxyethylthiazole kinase (HETZK), EC 2.7.1.50
   ATP + 4-Methyl-5-(2-hydroxyethyl)-thiazole → H+ + ADP + 4-Methyl-5-(2-phosphoethyl)-thiazole  (cytoplasm)
   Genes: G_CUI47612__46__1
   Rhea 24213, 24215; KEGG R04448; MetaNetX MNXR100611

179. L-aspartate oxidase (ASPO6), EC 1.4.3.16
   L-Aspartate + O2 → H+ + Hydrogen peroxide + Iminoaspartate  (cytoplasm)
   Genes: G_CUJ70211__46__1 or G_CUJ70211__46__1
   Rhea 25879, 25878; KEGG R00481; MetaNetX MNXR96094

180. Quinolinate synthase (QULNS), EC 2.5.1.72
   Dihydroxyacetone phosphate + Iminoaspartate → Quinolinate + Phosphate + 2 H2O  (cytoplasm)
   Genes: G_CUJ70204__46__1
   Rhea 25889, 25891; KEGG R04292; MetaNetX MNXR103400

181. Nicotinate-nucleotide diphosphorylase (carboxylating) (NNDPR), EC 2.4.2.19
   2 H+ + Quinolinate + 5-Phospho-alpha-D-ribose 1-diphosphate → Diphosphate + Nicotinate D-ribonucleotide + CO2  (cytoplasm)
   Genes: G_CUJ64503__46__1
   Rhea 12735, 12733; KEGG R03348; MetaNetX MNXR101980

182. L-aspartate oxidase (ASPO5), EC 1.5.99
   L-Aspartate + Fumarate → H+ + Iminoaspartate + Succinate  (cytoplasm)
   Genes: G_CUJ70211__46__1 or G_CUJ70211__46__1
   Rhea 30043, 30045; MetaNetX MNXR96093

183. L-aspartate oxidase (ASPO3)
   L-Aspartate + Ubiquinone-8 → H+ + Ubiquinol-8 + Iminoaspartate  (cytoplasm)
   Genes: G_CUJ70211__46__1 or G_CUJ70211__46__1
   Rhea 28685, 28686; MetaNetX MNXR96091

184. Cyclic pyranopterin monophosphate synthase (CPMPS), EC 4.1.99.18
   H2O + GTP → Cyclic pyranopterin monophosphate + Diphosphate  (cytoplasm)
   Genes: G_CUI89319__46__1 and G_CUJ39443__46__1
   MetaNetX MNXR142714

185. Glutathione hydralase (periplasmic) (GTHRDHpp), EC 3.4.19.13
   H2O + Reduced glutathione → Cys Gly + L-Glutamate  (periplasm)
   Genes: G_CUJ34868__46__1
   Rhea 28809, 28808; KEGG R00494; MetaNetX MNXR100136

186. Biotin sulfoxide reductase (BSORx)
   H+ + NADH + D-biotin d-sulfoxide → NAD+ + H2O + Biotin  (cytoplasm)
   Genes: G_CUJ20703__46__1
   Rhea 30534, 30532; MetaNetX MNXR96325

187. (L-seryl)adenylate synthase (SERASr)
   H+ + L-Serine + ATP ⇌ Diphosphate + L-seryl-AMP  (cytoplasm)
   Genes: G_CUI56138__46__1
   Rhea 28571, 28573; MetaNetX MNXR104332